A KEGG organism pathway
Organism: Rhodococcus erythropolis PR4 (Prokaryotes > Bacteria > Actinomycetota > Rhodococcus)
The steps and any description are KEGG's general ones. This genome's genes are matched to them by orthology.

Reactions
L-Tyrosine => L-Tyrosyl-tRNA(Tyr). ATP + L-Tyrosine + tRNA(Tyr) <=> AMP + Diphosphate + L-Tyrosyl-tRNA(Tyr) (R02918, EC 6.1.1.1). Catalysed by tyrosyl-tRNA synthetase: tyrS (RER_32700).
L-Alanine => L-Alanyl-tRNA. ATP + L-Alanine + tRNA(Ala) <=> AMP + Diphosphate + L-Alanyl-tRNA (R03038, EC 6.1.1.7). Catalysed by alanyl-tRNA synthetase: alaS (RER_29850).
L-Arginine => L-Arginyl-tRNA(Arg). ATP + L-Arginine + tRNA(Arg) <=> AMP + Diphosphate + L-Arginyl-tRNA(Arg) (R03646, EC 6.1.1.19). Catalysed by arginyl-tRNA synthetase: argS (RER_39240).
L-Asparaginyl-tRNA(Asn) => L-Aspartyl-tRNA(Asn). L-Asparaginyl-tRNA(Asn) + L-Glutamate + Orthophosphate + ADP <=> L-Aspartyl-tRNA(Asn) + L-Glutamine + ATP + H2O (R04212, EC 6.3.5.6). Catalysed by aspartyl-tRNA(Asn)/glutamyl-tRNA(Gln) amidotransferase subunit A: gatA (RER_23840), RER_42510; aspartyl-tRNA(Asn)/glutamyl-tRNA(Gln) amidotransferase subunit B: gatB (RER_23900); aspartyl-tRNA(Asn)/glutamyl-tRNA(Gln) amidotransferase subunit C: gatC (RER_23830).
L-Cysteine => L-Cysteinyl-tRNA(Cys). ATP + L-Cysteine + tRNA(Cys) <=> AMP + Diphosphate + L-Cysteinyl-tRNA(Cys) (R03650, EC 6.1.1.16). Catalysed by cysteinyl-tRNA synthetase: cysS (RER_06890).
Glutaminyl-tRNA => L-Glutamyl-tRNA(Gln). Glutaminyl-tRNA + L-Glutamate + Orthophosphate + ADP <=> L-Glutamyl-tRNA(Gln) + L-Glutamine + ATP + H2O (R03905, EC 6.3.5.7). Catalysed by aspartyl-tRNA(Asn)/glutamyl-tRNA(Gln) amidotransferase subunit A: gatA, RER_42510; aspartyl-tRNA(Asn)/glutamyl-tRNA(Gln) amidotransferase subunit B: gatB; aspartyl-tRNA(Asn)/glutamyl-tRNA(Gln) amidotransferase subunit C: gatC.
Glycine => Glycyl-tRNA(Gly). ATP + Glycine + tRNA(Gly) <=> AMP + Diphosphate + Glycyl-tRNA(Gly) (R03654, EC 6.1.1.14). Catalysed by glycyl-tRNA synthetase: glyQS (RER_37080).
L-Histidine => L-Histidyl-tRNA(His). ATP + L-Histidine + tRNA(His) <=> AMP + Diphosphate + L-Histidyl-tRNA(His) (R03655, EC 6.1.1.21). Catalysed by histidyl-tRNA synthetase: hisS (RER_29350).
L-Isoleucine => L-Isoleucyl-tRNA(Ile). ATP + L-Isoleucine + tRNA(Ile) <=> AMP + Diphosphate + L-Isoleucyl-tRNA(Ile) (R03656, EC 6.1.1.5). Catalysed by isoleucyl-tRNA synthetase: ileS (RER_35420).
L-Leucine => L-Leucyl-tRNA. ATP + L-Leucine + tRNA(Leu) <=> AMP + Diphosphate + L-Leucyl-tRNA (R03657, EC 6.1.1.4). Catalysed by leucyl-tRNA synthetase: leuS (RER_59970).
L-Lysine => L-Lysyl-tRNA. ATP + L-Lysine + tRNA(Lys) <=> AMP + Diphosphate + L-Lysyl-tRNA (R03658, EC 6.1.1.6). Catalysed by lysyl-tRNA synthetase, class II: RER_00710, lysS (RER_06410).
L-Methionine => L-Methionyl-tRNA. ATP + L-Methionine + tRNA(Met) <=> AMP + Diphosphate + L-Methionyl-tRNA (R03659, EC 6.1.1.10). Catalysed by methionyl-tRNA synthetase: metG (RER_43670).
L-Methionyl-tRNA + 10-Formyltetrahydrofolate <=> Tetrahydrofolate + N-Formylmethionyl-tRNA (R03940, EC 2.1.2.9). Catalysed by methionyl-tRNA formyltransferase: RER_09720, fmt (RER_30160).
L-Phenylalanine => L-Phenylalanyl-tRNA(Phe). ATP + L-Phenylalanine + tRNA(Phe) <=> AMP + Diphosphate + L-Phenylalanyl-tRNA(Phe) (R03660, EC 6.1.1.20). Catalysed by phenylalanyl-tRNA synthetase alpha chain: pheS (RER_32910); phenylalanyl-tRNA synthetase beta chain: pheT (RER_32900).
L-Proline => L-Prolyl-tRNA(Pro). ATP + L-Proline + tRNA(Pro) <=> AMP + Diphosphate + L-Prolyl-tRNA(Pro) (R03661, EC 6.1.1.15). Catalysed by prolyl-tRNA synthetase: proS (RER_26150).
L-Serine => L-Seryl-tRNA(Ser). ATP + L-Serine + tRNA(Ser) <=> AMP + Diphosphate + L-Seryl-tRNA(Ser) (R03662, EC 6.1.1.11). Catalysed by seryl-tRNA synthetase: serS (RER_01960).
L-Threonine => L-Threonyl-tRNA(Thr). ATP + L-Threonine + tRNA(Thr) <=> AMP + Diphosphate + L-Threonyl-tRNA(Thr) (R03663, EC 6.1.1.3). Catalysed by threonyl-tRNA synthetase: RER_07610, thrS (RER_29030).
L-Tryptophan => L-Tryptophanyl-tRNA(Trp). ATP + L-Tryptophan + tRNA(Trp) <=> AMP + Diphosphate + L-Tryptophanyl-tRNA(Trp) (R03664, EC 6.1.1.2). Catalysed by tryptophanyl-tRNA synthetase: trpS (RER_20100).
L-Valine => L-Valyl-tRNA(Val). ATP + L-Valine + tRNA(Val) <=> AMP + Diphosphate + L-Valyl-tRNA(Val) (R03665, EC 6.1.1.9). Catalysed by valyl-tRNA synthetase: valS (RER_38000).
L-Aspartate => L-Aspartyl-tRNA(Asp). tRNA(Asp) + L-Aspartate + ATP <=> L-Aspartyl-tRNA(Asp) + Diphosphate + AMP (R05577, EC 6.1.1.12). Catalysed by aspartyl-tRNA synthetase: aspS (RER_29800).
L-Glutamate => L-Glutamyl-tRNA(Glu). tRNA(Glu) + L-Glutamate + ATP <=> L-Glutamyl-tRNA(Glu) + Diphosphate + AMP (R05578, EC 6.1.1.17). Catalysed by glutamyl-tRNA synthetase: gluQ (RER_03500), gltX (RER_24040).
L-Serine => L-Seryl-tRNA(Sec). ATP + L-Serine + tRNA(Sec) <=> AMP + Diphosphate + L-Seryl-tRNA(Sec) (R08218, EC 6.1.1.11). Catalysed by seryl-tRNA synthetase: serS.

Other genes on the map
RER_t0020: tRNA-Ala [K14218]
RER_t0190: tRNA-Ala [K14218]
RER_t0480: tRNA-Ala [K14218]
RER_t0060: tRNA-Arg [K14219]
RER_t0380: tRNA-Arg [K14219]
RER_t0430: tRNA-Arg [K14219]
RER_t0490: tRNA-Arg [K14219]
RER_t0350: tRNA-Asn [K14220]
RER_t0510: tRNA-Asp [K14221]
RER_t0220: tRNA-Cys [K14222]
RER_t0260: tRNA-Cys [K14222]
RER_t0440: tRNA-Cys [K14222]
RER_t0180: tRNA-Gln [K14223]
RER_t0200: tRNA-Gln [K14223]
RER_t0470: tRNA-Gln [K14223]
RER_t0210: tRNA-Glu [K14224]
RER_t0520: tRNA-Glu [K14224]
RER_t0120: tRNA-Gly [K14225]
RER_t0240: tRNA-Gly [K14225]
RER_t0270: tRNA-Gly [K14225]
RER_t0370: tRNA-Gly [K14225]
RER_t0390: tRNA-His [K14226]
RER_t0450: tRNA-His [K14226]
RER_t0010: tRNA-Ile [K14227]
RER_t0030: tRNA-Leu [K14228]
RER_t0290: tRNA-Leu [K14228]
RER_t0300: tRNA-Leu [K14228]
RER_t0320: tRNA-Leu [K14228]
RER_t0420: tRNA-Leu [K14228]
RER_t0460: tRNA-Leu [K14228]
RER_t0400: tRNA-Lys [K14229]
RER_t0410: tRNA-Lys [K14229]
RER_t0530: tRNA-Lys [K14229]
RER_t0150: tRNA-Met [K14230]
RER_t0170: tRNA-Met [K14230]
RER_t0340: tRNA-Met [K14230]
RER_t0540: tRNA-Met [K14230]
RER_t0500: tRNA-Phe [K14231]
RER_t0090: tRNA-Pro [K14232]
RER_t0310: tRNA-Pro [K14232]
RER_t0360: tRNA-Pro [K14232]
RER_t0040: tRNA-Ser [K14233]
RER_t0050: tRNA-Ser [K14233]
RER_t0070: tRNA-Ser [K14233]
RER_t0080: tRNA-Ser [K14233]
RER_t0100: tRNA-Thr [K14234]
RER_t0110: tRNA-Thr [K14234]
RER_t0140: tRNA-Thr [K14234]
RER_t0160: tRNA-Trp [K14235]
RER_t0130: tRNA-Tyr [K14236]
RER_t0230: tRNA-Val [K14237]
RER_t0250: tRNA-Val [K14237]
RER_t0280: tRNA-Val [K14237]
RER_t0330: tRNA-Val [K14237]

Compounds on the reference map, across all species
L-Glutamate; Glycine; L-Alanine; L-Lysine; L-Aspartate; L-Arginine; L-Glutamine; L-Serine; L-Methionine; L-Tryptophan; L-Phenylalanine; L-Tyrosine; L-Cysteine; Tetrahydrofolate; L-Leucine; L-Histidine; L-Proline; L-Asparagine; L-Valine; L-Threonine; 10-Formyltetrahydrofolate; L-Isoleucine; L-Alanyl-tRNA; O-Phospho-L-serine; L-Lysyl-tRNA; L-Leucyl-tRNA; L-Arginyl-tRNA(Arg); Glutaminyl-tRNA; Glycyl-tRNA(Gly); L-Methionyl-tRNA; L-Seryl-tRNA(Ser); L-Valyl-tRNA(Val); L-Prolyl-tRNA(Pro); L-Tyrosyl-tRNA(Tyr); L-Aspartyl-tRNA(Asp); L-Glutamyl-tRNA(Glu); L-Histidyl-tRNA(His); L-Threonyl-tRNA(Thr); L-Cysteinyl-tRNA(Cys); L-Isoleucyl-tRNA(Ile); N-Formylmethionyl-tRNA; L-Asparaginyl-tRNA(Asn); L-Phenylalanyl-tRNA(Phe); L-Tryptophanyl-tRNA(Trp); L-Glutamyl-tRNA(Gln); L-Aspartyl-tRNA(Asn); L-Seryl-tRNA(Sec); L-Selenocysteinyl-tRNA(Sec); L-Pyrrolysine; O-Phosphoseryl-tRNA(Sec); O-Phosphoseryl-tRNA(Cys); L-Pyrrolysyl-tRNA(Pyl)

This pathway is Aminoacyl-tRNA biosynthesis - Rhodococcus erythropolis PR4.
KEGG pathway rer00970
Class: Genetic Information Processing > Translation
